Cardiolipin Biosynthesis CL(12:0/15:1(11Z)/15:1(9Z)/30:0) (SMP0006171, PW006969)

Organism: Saccharomyces cerevisiae
Category: Metabolite Pathway / Metabolic

Summary:
The biosynthesis of cardiolipin (CL) begins in the endoplasmic reticulum. Glycerone phosphate interacts with an NADPH resulting in the release of NADP and glycerol 3-phosphate. Glycerol 3-phosphate reacts with glycerol-3-phosphate O-acyltransferase resulting in the release of 1-acyl-sn-glycerol 3-phosphate (lysophosphatidic acid or LysoPA). The resulting compound reacts with an acyl-CoA via lysophosphatidate acyltransferase, resulting in the release of a phosphatidic acid (PA or 1,2-diacyl-sn-glycerol 3-phosphate). Phosphatidic acid is transported to the mitochondrial outer membrane. Once in, it gets transported into the mitochondrial inner membrane. The phosphatidic acid reacts with cytidine triphosphate through a phosphatidate cytidyltransferase resulting in the release of a CDP-diacylglycerol (CDP-DG). The resulting compound reacts with a glycerol 3-phosphate through a CDP-diacylglycerol-glycerol-3-phosphate 3-phosphatidyltransferase resulting in the release of cytidine monophosphate and phosphatidylglycerophosphate (PGP). PGP reacts with phosphatidylglycerophosphatase GEP4 resulting in the release of phosphatidylglycerol (PG). PG reacts with a CDP-DG through a cardiolipin synthase resulting in the release of CL and cytidine monophosphate. Cardiolipin remodelling begins with the removal of an acyl chain to form 1-monolysocardiolipin (1-MLCL) via the lipase Cld1p. This is followed by the enzyme Taz1p transferring an acyl chain from a phospholipid (e.g. phosphatidylcholine) to reform cardiolipin.

Reactions and transport:
1. Hydrogen Ion + Glycerone phosphate + NADPH => NADP + Glycerol 3-phosphate
2. (2E)-Hexadecenoyl-CoA + Glycerol 3-phosphate => Coenzyme A + 1-palmitoylglycerol 3-phosphate; enzyme: Glycerol-3-phosphate O-acyltransferase (GPT2, SCT1)
3. Palmityl-CoA + 1-palmitoylglycerol 3-phosphate => Coenzyme A + PA(12:0/15:1(11Z)); enzyme: oleoyl-CoA: lysophosphatidate acyltransferase (LOA1, ALE1, TGL4, SLC1, TGL5)
4. Transport: PA(12:0/15:1(11Z)) [Mitochondrial Outer Membrane] => PA(12:0/15:1(11Z)) [Inner Membrane]; transporter: Ups1/Mdm35p heterodimer (UPS1, MDM35)
5. Transport: PA(12:0/15:1(11Z)) [Endoplasmic Reticulum] => PA(12:0/15:1(11Z)) [Mitochondrial Outer Membrane]; transporter: ERMES COMPLEX (MMM1, MDM12, MDM10, MDM34)
6. Cytidine triphosphate + Hydrogen Ion + PA(12:0/15:1(11Z)) => CDP-DG(12:0/15:1(11Z)) + Pyrophosphate; enzyme: Phosphatidate cytidylyltransferase (CDS1, TAM41); EC 2.7.7.41
7. CDP-DG(12:0/15:1(11Z)) + Glycerol 3-phosphate => Cytidine monophosphate + PGP(16:0/16:0) + Hydrogen Ion; enzyme: CDP-diacylglycerol--glycerol-3-phosphate 3-phosphatidyltransferase (PGS1); EC 2.7.8.5
8. Water + PGP(16:0/16:0) => PG(16:0/16:0) + Phosphate; enzyme: Phosphatidylglycerophosphatase GEP4, mitochondrial (GEP4); EC 3.1.3.27
9. PG(16:0/16:0) + CDP-DG(15:1(9Z)/30:0) => Cytidine monophosphate + Hydrogen Ion + CL(12:0/15:1(11Z)/15:1(9Z)/30:0); enzyme: Cardiolipin synthase (CMP-forming) (CRD1); EC 2.7.8.41
10. CL(12:0/15:1(11Z)/15:1(9Z)/30:0) => CL(12:0/15:1(11Z)/15:1(9Z)/30:0) (the change is not specified)
11. CL(12:0/15:1(11Z)/15:1(9Z)/30:0) => 1-MLCL(0:0/16:0/16:0/16:0); enzyme: lipase Cldp1 (CENPK1137D_3078)
12. 1-MLCL(0:0/16:0/16:0/16:0) => 2-MLCL(16:0/16:0/16:0/0:0)
13. 2-MLCL(16:0/16:0/16:0/0:0) => 2-MLCL(16:0/16:0/16:0/0:0) (the change is not specified)
14. 2-MLCL(16:0/16:0/16:0/0:0) => CL(12:0/15:1(11Z)/15:1(9Z)/30:0); enzyme: transacylase Taz1p (CENPK1137D_1833)

Proteins:
Glycerol-3-phosphate O-acyltransferase 2 (GPT2, P36148); Glycerol-3-phosphate O-acyltransferase 1 (SCT1, P32784); acyl-CoA:lyso-phospholipid acyltransferase (ALE1, Q08548); Probable 1-acyl-sn-glycerol-3-phosphate acyltransferase (SLC1, P33333); Lipase 4 (TGL4, P36165); Lysophosphatidic acid:oleoyl-CoA acyltransferase 1 (LOA1, Q06508); Lipase 5 (TGL5, Q12043); CDP-diacylglycerol--glycerol-3-phosphate 3-phosphatidyltransferase (PGS1, P25578); Phosphatidate cytidylyltransferase, mitochondrial (TAM41, P53230); Phosphatidylglycerophosphatase GEP4, mitochondrial (GEP4, P38812); Protein UPS1, mitochondrial (UPS1, Q05776); Mitochondrial distribution and morphology protein 34 (MDM34, P53083); Phosphatidate cytidylyltransferase (CDS1, P38221); Mitochondrial distribution and morphology protein 35 (MDM35, O60200); Maintenance of mitochondrial morphology protein 1 (MMM1, P41800); Mitochondrial distribution and morphology protein 10 (MDM10, P18409); Mitochondrial distribution and morphology protein 12 (MDM12, Q92328); Cardiolipin synthase (CMP-forming) (CRD1, Q07560); lipase Cldp1 (CENPK1137D_3078, N1P9W4); transacylase Taz1p (CENPK1137D_1833, N1NWI7)

Metabolites:
(2E)-Hexadecenoyl-CoA; 1-MLCL(0:0/16:0/16:0/16:0); 1-palmitoylglycerol 3-phosphate; 2-MLCL(16:0/16:0/16:0/0:0); CDP-DG(12:0/15:1(11Z)); CDP-DG(15:1(9Z)/30:0); CL(12:0/15:1(11Z)/15:1(9Z)/30:0); Coenzyme A; Cytidine monophosphate; Cytidine triphosphate; Glycerol 3-phosphate; Glycerone phosphate; Hydrogen Ion; NADP; NADPH; PA(12:0/15:1(11Z)); PG(16:0/16:0); PGP(16:0/16:0); Palmityl-CoA; Phosphate; Pyrophosphate; Water

References:
PMID 8196651, PMID 7961476, PMID 15210723, PMID 7476212, PMID 8789261, PMID 9169874, PMID 11544256, PMID 8196765, PMID 24374639, PMID 7608137, PMID 1332308, PMID 8972579, PMID 8203164